Purine catabolism in Escherichia coli KTE145
Subsystem of AGORA2 Escherichia coli KTE145, a genome-scale metabolic model of Escherichia coli KTE145, version 2.01. It holds 17 reactions and 28 genes.

1. 5aizc decarboxylase (5AIZCDC), EC 4.1.1.21
   5-amino-1-(5-phospho-D-ribosyl)imidazole-4-carboxylate + H+ => 5-amino-1-(5-phospho-D-ribosyl)imidazole + CO2  (cytosol)
   Genes: (WK5_RS19585 and WK5_RS19580) or WK5_RS19585 or WK5_RS19580

2. 5-Hydroxyisourate amidohydrolase (5HISAH)
   5-Hydroxyisourate + H2O <=> 5-Hydroxy-2-oxo-4-ureido-2,5-dihydro-1H-imidazole-5-carboxylate + H+  (cytosol)
   Genes: WK5_RS17170 or WP_000126540.1

3. Adenosine Deaminase (ADA), EC 3.5.4.4
   Adenosine + H2O + H+ => Inosine + Ammonium  (cytosol)
   Genes: WK5_RS14690 or WP_000567504.1

4. Purine-Nucleoside Phosphorylase (Inosine) (PUNP5), EC 2.4.2.1, 2.4.2.15
   Inosine + phosphate <=> Hypoxanthine + alpha-D-Ribose 1-phosphate  (cytosol)
   Genes: WK5_RS22330 or WK5_RS10415 or (WP_000283878.1 or WP_000224879.1)

5. Purine-Nucleoside Phosphorylase (Deoxyinosine) (PUNP6), EC 2.4.2.1, 2.4.2.4
   Deoxyinosine + phosphate <=> 2-Deoxy-D-ribose 1-phosphate + Hypoxanthine  (cytosol)
   Genes: WK5_RS22330 or WK5_RS10415 or (WP_000283878.1 or WP_000224879.1)

6. Purine-Nucleoside Phosphorylase (Deoxyadenosine) (PUNP2), EC 2.4.2.1
   2-deoxyadenosine + phosphate <=> 2-Deoxy-D-ribose 1-phosphate + Adenine  (cytosol)
   Genes: WK5_RS22330 or WK5_RS10415 or (WP_000224879.1 or WP_000283878.1)

7. Purine-Nucleoside Phosphorylase (Deoxyguanosine) (PUNP4), EC 2.4.2.1, 2.4.2.4
   Deoxyguanosine + phosphate <=> 2-Deoxy-D-ribose 1-phosphate + Guanine  (cytosol)
   Genes: WK5_RS22330 or WK5_RS10415 or (WP_000283878.1 or WP_000224879.1)

8. Guanine Deaminase (GUAD), EC 3.5.4.3
   Guanine + H2O + H+ => Ammonium + Xanthine  (cytosol)
   Genes: (WP_000012245.1 or WK5_RS08100) or (WP_000567504.1 or WK5_RS14690)

9. Xanthine phosphoribosyltransferase, reversible (XPPTr), EC 2.4.2.22, 2.4.2.8
   Diphosphate + Xanthosine 5-phosphate <=> 5-Phospho-alpha-D-ribose 1-diphosphate + Xanthine  (cytosol)
   Genes: WK5_RS21610 or WK5_RS20955 or WP_001291991.1

10. Xanthine:NAD+ Oxidoreductase (r0502), EC 1.17.1.4
   H2O + NAD+ + Xanthine => H+ + NADH + Urate  (cytosol)
   Genes: WK5_RS08185 and WK5_RS08175 and WK5_RS08180

11. Purine-Nucleoside Phosphorylase (Guanosine) (PUNP3), EC 2.4.2.1, 2.4.2.15
   Guanosine + phosphate <=> Guanine + alpha-D-Ribose 1-phosphate  (cytosol)
   Genes: WK5_RS22330 or WK5_RS10415 or (WP_000283878.1 or WP_000224879.1)

12. Purine nucleoside:orthophosphate ribosyltransferase (PNSDOPRT)
   Nebularine + phosphate <=> Purine + alpha-D-Ribose 1-phosphate  (cytosol)
   Genes: WP_000283878.1 or WP_000224879.1

13. adenosine hydrolase (ADNUC), EC 3.2.2.8
   Adenosine + H2O => Adenine + D-ribose  (cytosol)
   Genes: WK5_RS11660 or WK5_RS22100

14. allantoinase (ALLTN), EC 3.5.2.5
   Allantoin + H2O => allantoate + H+  (cytosol)
   Genes: WK5_RS19745

15. 5-Nucleotidase (IMP) (NTD11), EC 3.1.3.5, 3.1.3.99
   H2O + IMP => Inosine + phosphate  (cytosol)
   Genes: WK5_RS19890 or WK5_RS02535 or WK5_RS02545 or WK5_RS02550

16. ureidoglycolate dehydrogenase (URDGLYCD), EC 1.1.1.154
   NAD+ + (-)-Ureidoglycolate => H+ + NADH + Oxalureate  (cytosol)
   Genes: (WP_000214539.1 or WK5_RS19720 or WP_000703882.1) or (WK5_RS19720 or WP_000214539.1 or WP_000703882.1)

17. (S)-urdglyc[c]:nad[c]P+ oxidoreductase (URDGLYCR), EC 1.1.1.154
   NADP+ + (-)-Ureidoglycolate <=> H+ + NADPH + Oxalureate  (cytosol)
   Genes: (WP_000703882.1 or WP_000214539.1 or WK5_RS19720) or (WK5_RS19720 or WP_000214539.1 or WP_000703882.1)